Methane metabolism in Staphylococcus aureus subsp. aureus NCTC 8325
Subsystem of 93061.132 (emmamglass/PATHGENN), a genome-scale metabolic model of Staphylococcus aureus subsp. aureus NCTC 8325. It holds 11 reactions and 11 genes.
The model file names no subsystems; reactions are grouped by the subsystem or pathway that their identifiers have in BiGG, VMH, KEGG or MetaCyc, so a group may be only a fragment of its pathway.
The model names genes by KEGG entries, such as sac:SACOL2622. These are probably homologs, not this organism's own genes.

1. Fructose-Bisphosphate Aldolase, Putative, EC 4.1.2.13
   Glyceraldehyde3-phosphate + Glycerone-phosphate <-> D-fructose-1,6-bisphosphate  (cytosol)
   Genes: sac:SACOL2622 or sau:SA1927

2. Phosphofructokinase, EC 2.7.1.11
   ATP + D-fructose-6-phosphate <-> ADP + H+ + D-fructose-1,6-bisphosphate  (cytosol)
   Genes: sah:SaurJH1_1789

3. Fructose-1,6-Bisphosphatase, Putative / D-Fructose-1,6-Bisphosphate 1-Phosphohydrolase, Putative / Fbpase, Putative, EC 3.1.3.11
   H2O + D-fructose-1,6-bisphosphate <-> Phosphate + D-fructose-6-phosphate  (cytosol)
   Genes: sac:SACOL2527

4. D-Arabino-Hex-3-Ulose-6-Phosphate Isomerase, EC 5.3.1.27
   D-arabino-6-Phospho-hex-3-ulose <-> D-fructose-6-phosphate  (cytosol)
   Genes: sau:SA0529

5. rxn07849, EC 1.2.99.5
   Formylmethanofuran + H2O <-> Methanofuran + Formate  (cytosol)
   Genes: mhi:Mhar_0798

6. S-FORMYLGLUTATHIONE-HYDROLASE-RXN, EC 3.1.2.12
   S-Formylglutathione + H2O <-> GSH + Formate + H+  (cytosol)
   Genes: elo:EC042_0392

7. (2S)-Lactyl-2-Diphospho-5'-Guanosine:7,8-Didemethyl-8-Hydroxy-5-Deazariboflavin Lactylphosphotransferase, EC 2.7.8.28
   7,8-didemethyl-8-hydroxy-5-deazariboflavin + lactyl-(2)-diphospho-(5')-guanosine -> 10-[(2S,3S,4R)-5-{[(1S)-1-carboxylatoethyl phosphonato]oxy}-2,3,4-trihydroxypentyl]-8-hydroxy- 2,4-dioxo-2H,3H,4H,10H-pyrimido[4,5-b]quinolin-3-ide + H+ + GMP  (cytosol)
   Genes: msi:Msm_0974

8. L-glutamate:coenzyme F420-0 ligase (GDP-forming), EC 6.3.2.31
   10-[(2S,3S,4R)-5-{[(1S)-1-carboxylatoethyl phosphonato]oxy}-2,3,4-trihydroxypentyl]-8-hydroxy- 2,4-dioxo-2H,3H,4H,10H-pyrimido[4,5-b]quinolin-3-ide + L-Glutamate + GTP -> Coenzyme F420-1 + Phosphate + GDP + H+  (cytosol)
   Genes: sauo:BV401_19200

9. L-glutamate:coenzyme F420-1 ligase (GDP-forming), EC 6.3.2.34
   Coenzyme F420-1 + L-Glutamate + GTP -> Coenzyme F420 + Phosphate + GDP + H+  (cytosol)
   Genes: sauo:BV401_19200

10. 5,10-methylenetetrahydromethanopterin:glycine hydroxymethyltransferase, EC 2.1.2.-, 2.1.2.1
   H4MPT + L-Serine <-> 5,10-Methylenetetrahydromethanopterin + H2O + Glycine  (cytosol)
   Genes: sau:SA1915

11. Methylamine:L-glutamate N-methyltransferase, EC 2.1.1.21
   Methanamine + L-Glutamate <-> N-Methyl-L-glutamate + NH3  (cytosol)
   Genes: gah:GAH_01669